Beta-alanine metabolism in Streptococcus mutans TCI 85
Subsystem of AGORA2 Streptococcus mutans TCI 85, a genome-scale metabolic model of Streptococcus mutans TCI 85, version 2.01. It holds 5 reactions and 9 genes.

1. Aminobutyraldehyde Dehydrogenase, EC 1.2.1.-, 1.2.1.19, 1.2.1.3
   4-Aminobutanal + H2O + NAD+ → 4-Aminobutanoate + 2 H+ + NADH  (cytosol)
   Genes: K5G_RS0104425 or I6L88_RS04405

2. beta-Alanyl-CoA cmmonia-lyase
   beta-Alanyl-CoA ⇌ H+ + Ammonium + acryloyl-CoA(4-)  (cytosol)
   Genes: K5G_RS0101460 or WP_002262512.1

3. beta-Alanyl-N(pai)-methyl-L-histidine hydrolase
   Anserine + H2O ⇌ 3-Methylhistidine + beta-alanine  (cytosol)
   Genes: K5G_RS0107210

4. N-(D-1-carboxyethyl)-beta-alanine:NAD+ oxidoreductase(beta-alanine-forming)
   beta-Alanopine + H2O + NAD+ ⇌ beta-alanine + H+ + NADH + Pyruvate  (cytosol)
   Genes: K5G_RS0104240 or I6L88_RS04590

5. N-Acetyl-beta-alanine amidohydrolase
   H2O + N-Acetyl-beta-alanine ⇌ Acetate + beta-alanine  (cytosol)
   Genes: WP_011074509.1 or K5G_RS0101955